Pathway: Phosphotransferase system (PTS) - Staphylococcus aureus subsp. aureus ECT-R 2 (MSSA)
KEGG pathway suc02060
Organism: Staphylococcus aureus subsp. aureus ECT-R 2 (MSSA) (Prokaryotes > Bacteria > Bacilli > Staphylococcus)
Projected from a reference pathway through KEGG orthologs, so not all of it need apply to this organism.
Class: Environmental Information Processing > Membrane transport

The phosphoenolpyruvate (PEP)-dependent phosphotransferase system (PTS) is a major mechanism used by bacteria for uptake of carbohydrates, particularly hexoses, hexitols, and disaccharides, where the source of energy is from PEP. The PTS consists of two general components, enzyme I (EI) and histidine phosphocarrier protein (HPr), and of membrane-bound sugar specific permeases (enzymes II). Each enzyme II (EII) complex consists of one or two hydrophobic integral membrane domains (domains C and D) and two hydrophilic domains (domains A and B). EII complexes may exist as distinct proteins or as a single multidomain protein. The PTS catalyzes the uptake of carbohydrates and their conversion into their respective phosphoesters during transport. There are four successive phosphoryl transfers in the PTS. Initial autophosphorylation of EI, using PEP as a substrate, is followed by transfer of the phosphoryl group from EI to HPr. EIIA catalyzes the self-phosphoryl transfer from HPr after which the phosphoryl group is transferred to histidine or cysteine residues of EIIB. The sugar is transported through the membrane-bound EIIC and is phosphorylated by the appropriate sugar-specific EIIB.

[Interactions and regulation (reference wiring, genes placed by orthology)]
* ptsP activates ECTR2_938 [ptsH] by phosphorylation.
* ECTR2_938 [ptsH] activates ptbA, nagE, the complex of ECTR2_203 [malX] + ptbA, treP/ECTR2_155 [scrA], the complex of treP + ptbA, the complex of ECTR2_2051 [lacE] + lacF, mtlA/ECTR2_2011 [cmtB], the complex of ECTR2_207 [gatB] + ECTR2_208 [gatC] + ECTR2_206 [gatA], the complex of ECTR2_289 [ulaA] + ECTR2_291 [ulaC] + ECTR2_290 [ulaB], ptsG and ECTR2_2495 [fruB] by phosphorylation.
* ptbA is linked to D-Glucose 6-phosphate (relation type not given).
* ptsG is linked to D-Glucose 6-phosphate (relation type not given).
* nagE is linked to N-Acetyl-D-glucosamine 6-phosphate (relation type not given).
* The complex of ECTR2_203 [malX] + ptbA is linked to Maltose 6'-phosphate/D-Glucose 6-phosphate (relation type not given).
* treP/ECTR2_155 [scrA] is linked to Sucrose 6-phosphate (relation type not given).
* ptbA is linked to Arbutin 6-phosphate/Salicin 6-phosphate/6-Phospho-beta-D-glucosyl-(1,4)-D-glucose (relation type not given).
* ptbA is linked to N-Acetylmuramic acid 6-phosphate (relation type not given).
* The complex of treP + ptbA is linked to alpha,alpha'-Trehalose 6-phosphate (relation type not given).
* The complex of ECTR2_207 [gatB] + ECTR2_208 [gatC] + ECTR2_206 [gatA] is linked to Galactitol 1-phosphate (relation type not given).
* ECTR2_2495 [fruB] activates D-Mannose 6-phosphate by phosphorylation.
* mtlA/ECTR2_2011 [cmtB] is linked to D-Mannitol 1-phosphate (relation type not given).
* The complex of ECTR2_2051 [lacE] + lacF is linked to Lactose 6'-phosphate (relation type not given).
* The complex of ECTR2_289 [ulaA] + ECTR2_291 [ulaC] + ECTR2_290 [ulaB] is linked to L-Ascorbate 6-phosphate (relation type not given).
* ECTR2_938 [ptsH] activates fruA/ECTR2_2495 [fruB] by phosphorylation.
* D-Glucose is linked to ptbA (relation type not given).
* pfkB is linked to beta-D-Fructose 1,6-bisphosphate (relation type not given).
* N-Acetyl-D-glucosamine is linked to nagE (relation type not given).
* Maltose/D-Glucose is linked to the complex of ECTR2_203 [malX] + ptbA (relation type not given).
* D-Glucose/D-Glucoside is linked to ptsG (relation type not given).
* Sucrose is linked to treP/ECTR2_155 [scrA] (relation type not given).
* Arbutin/Salicin/Cellobiose is linked to ptbA (relation type not given).
* alpha,alpha-Trehalose is linked to the complex of treP + ptbA (relation type not given).
* N-Acetylmuramate is linked to ptbA (relation type not given).
* Galactitol is linked to the complex of ECTR2_207 [gatB] + ECTR2_208 [gatC] + ECTR2_206 [gatA] (relation type not given).
* Lactose is linked to the complex of ECTR2_2051 [lacE] + lacF (relation type not given).
* Mannitol is linked to mtlA/ECTR2_2011 [cmtB] (relation type not given).
* D-Mannose activates ECTR2_2495 [fruB] by phosphorylation.
* Ascorbate is linked to the complex of ECTR2_289 [ulaA] + ECTR2_291 [ulaC] + ECTR2_290 [ulaB] (relation type not given).

[Genes]
* ptsP (ECTR2_939): phosphoenolpyruvate-protein phosphotransferase (Phosphotransferase system, enzyme I) [K08483; EC 2.7.3.9]
* ECTR2_938: phosphocarrier protein HPr (Histidine-containingprotein) [K02784]
* ptsG (ECTR2_152): PTS system glucose-specific EIICBA component [K20118; EC 2.7.1.199]
* ptsG (ECTR2_2390): PTS system glucose-specific EIICBA component [K20118; EC 2.7.1.199]
* ptbA (ECTR2_1278): PTS system glucose-specific EIICBA component [K02777; EC 2.7.1.-]
* nagE (ECTR2_1566): PTS system, N-acetylglucosamine-specific IIBC component [K02804; EC 2.7.1.193]
* ECTR2_203: PTS system maltose-and glucose-specific EIICB component [K02791; EC 2.7.1.199, 2.7.1.208]
* ECTR2_155: phosphotransferase system, EIIC family protein [K02810; EC 2.7.1.211]
* treP (ECTR2_2238): PTS system trehalose-specific EIIBC component [K02810; EC 2.7.1.211]
* ECTR2_2182: PTS system maltose-specific EIICB component [K02750; EC 2.7.1.208, 2.7.1.-]
* treP (ECTR2_408): PTS system trehalose-specific EIIBC component [K02819; EC 2.7.1.201]
* ECTR2_2495: PTS system, Fru family, IIB component domain protein [K02768, K02769, K02770, K25814; EC 2.7.1.202, 2.7.1.202, 2.7.1.202, 2.7.1.191]
* ECTR2_2011: mannitol-specific phosphotransferase enzyme IIA component (PTS system mannitol-specific EIIA component) (EIIA-Mtl) (EIII-Mtl) [K02798; EC 2.7.1.197]
* mtlA (ECTR2_2009): PTS system mannitol-specific EIICB component [K02800; EC 2.7.1.197]
* lacF (ECTR2_2052): lactose-specific phosphotransferase enzyme IIA component (PTS system lactose-specific EIIA component) (EIIA-Lac) (EIII-Lac) [K02786; EC 2.7.1.207]
* ECTR2_2051: PTS system lactose-specific EIICB component [K02788; EC 2.7.1.207]
* ECTR2_206: phosphoenolpyruvate-dependent sugar phosphotransferase system, EIIA 2 family protein [K02773; EC 2.7.1.200]
* ECTR2_207: PTS system, Lactose/Cellobiose specific IIB subunit [K02774; EC 2.7.1.200]
* ECTR2_208: putative phosphotransferase D-arabitol specific component IIC [K02775]
* ECTR2_291: phosphoenolpyruvate-dependent sugar phosphotransferase system, EIIA 2 family protein [K02821; EC 2.7.1.194]
* ECTR2_290: PTS system, Lactose/Cellobiose specific IIB subunit [K02822; EC 2.7.1.194]
* ECTR2_289: sugar-specific permease, SgaT/UlaA family protein [K03475]
* fruA (ECTR2_651): IIABC fructose/xylitol-PTS [K02768, K02769, K02770; EC 2.7.1.202, 2.7.1.202, 2.7.1.202]
* pfkB (ECTR2_650): 1-phosphofructokinase [K00882; EC 2.7.1.56]

[Compounds on the reference map, across all species]
Pyruvate; D-Glucose; Ascorbate; Phosphoenolpyruvate; Sucrose; D-Glucose 6-phosphate; D-Fructose; D-Galactose; N-Acetyl-D-glucosamine; D-Mannose; Cellobiose; Maltose; Lactose; D-Mannose 6-phosphate; D-Glucosamine; D-Glucosamine 6-phosphate; N-Acetyl-D-glucosamine 6-phosphate; Mannitol; D-Mannitol 1-phosphate; alpha,alpha'-Trehalose 6-phosphate; Nitrogen; D-Sorbitol; alpha,alpha-Trehalose; D-Fructose 1-phosphate; Sorbitol 6-phosphate; D-Galactose 6-phosphate; N-Acetyl-D-galactosamine; Salicin; Sorbose; Chitobiose; Galactitol; D-Glucoside; D-Galactosamine; N-Acetylmuramate; Sorbose 1-phosphate; Maltose 6'-phosphate; 2-Amino-2-deoxy-D-gluconate; 6-Phospho-beta-D-glucosyl-(1,4)-D-glucose; Lactose 6'-phosphate; Arbutin; Arbutin 6-phosphate; Salicin 6-phosphate; Galactitol 1-phosphate; N-Acetyl-D-galactosamine 6-phosphate; D-Galactosamine 6-phosphate; 2-O-(alpha-D-Mannosyl)-D-glycerate; L-Ascorbate 6-phosphate; Fructoselysine; Fructoselysine 6-phosphate; Sucrose 6-phosphate; N-Acetylmuramic acid 6-phosphate; 2-O-(6-Phospho-alpha-mannosyl)-D-glycerate; D-Glucosaminate-6-phosphate; Glucoselysine; Glucoselysine-6-phosphate; N,N'-Diacetylchitobiose 6'-phosphate
